# Cardiolipin Biosynthesis CL(20:5(5Z,8Z,11Z,14Z,17Z)/18:1(9Z)/18:4(6Z,9Z,12Z,15Z)/22:6(4Z,7Z,10Z,13Z,16Z,19Z)) (SMP0241140)

Organism: Homo sapiens
Category: Metabolite Pathway / Metabolic

## Description
Cardiolipin (CL) is an important component of the inner mitochondrial membrane where it constitutes about 20% of the total lipid composition. It is essential for the optimal function of numerous enzymes that are involved in mitochondrial energy metabolism (Wikipedia). Cardiolipin biosynthesis occurs mainly in the mitochondria, but there also exists an alternative synthesis route for CDP-diacylglycerol that takes place in the endoplasmic reticulum. This second route may supplement this pathway. All membrane-localized enzymes are coloured dark green in the image. First, dihydroxyacetone phosphate (or glycerone phosphate) from glycolysis is used by the cytosolic enzyme glycerol-3-phosphate dehydrogenase [NAD(+)] to synthesize sn-glycerol 3-phosphate. Second, the mitochondrial outer membrane enzyme glycerol-3-phosphate acyltransferase esterifies an acyl-group to the sn-1 position of sn-glycerol 3-phosphate to form 1-acyl-sn-glycerol 3-phosphate (lysophosphatidic acid or LPA). Third, the enzyme 1-acyl-sn-glycerol-3-phosphate acyltransferase converts LPA into phosphatidic acid (PA or 1,2-diacyl-sn-glycerol 3-phosphate) by esterifying an acyl-group to the sn-2 position of the glycerol backbone. PA is then transferred to the inner mitochondrial membrane to continue cardiolipin synthesis. Fourth, magnesium-dependent phosphatidate cytidylyltransferase catalyzes the conversion of PA into CDP-diacylglycerol. Fifth, CDP-diacylglycerol--glycerol-3-phosphate 3-phosphatidyltransferase synthesizes phosphatidylglycerophosphate (PGP). Sixth, phosphatidylglycerophosphatase and protein-tyrosine phosphatase dephosphorylates PGP to form phosphatidylglycerol (PG). Last, cardiolipin synthase catalyzes the synthesis of cardiolipin by transferring a phosphatidyl group from a second CDP-diacylglycerol to PG. It requires a divalent metal cation cofactor.

## Reactions among these elements
1. Dihydroxyacetone phosphate + NADH => Glycerol 3-phosphate + NAD; catalyst: Glycerol-3-phosphate dehydrogenase [NAD(+)], cytoplasmic (GPD1)
2. Eicosapentaenoyl-CoA + Glycerol 3-phosphate => Coenzyme A + LysoPA(20:5(5Z,8Z,11Z,14Z,17Z)/0:0); catalyst: Glycerol-3-phosphate acyltransferase (GPAM)

## Proteins
Glycerol-3-phosphate dehydrogenase [NAD(+)], cytoplasmic (GPD1, P21695); 1-Acyl-sn-glycerol-3-phosphate acyltransferase epsilon (AGPAT5, Q9NUQ2); Phosphatidate cytidylyltransferase 2 (CDS2, O95674); CDP-diacylglycerol--glycerol-3-phosphate 3-phosphatidyltransferase, mitochondrial (PGS1, Q32NB8); Phosphatidylglycerophosphatase and protein-tyrosine phosphatase 1 (PTPMT1, Q8WUK0); Cardiolipin synthase (CRLS1, Q9UJA2); Glycerol-3-phosphate acyltransferase

## Genes in the diagram
GPAM

## Metabolites
Coenzyme A; Cytidine monophosphate; Cytidine triphosphate; Dihydroxyacetone phosphate; Eicosapentaenoyl-CoA; Glycerol 3-phosphate; Hydrogen Ion; LysoPA(20:5(5Z,8Z,11Z,14Z,17Z)/0:0); NAD; NADH; Oleoyl-CoA; PA(20:5(5Z,8Z,11Z,14Z,17Z)/18:1(9Z)); PG(16:0/16:0); Phosphate; Pyrophosphate; Water

## References
PMID 16678169, PMID 21173190, PMID 22409430, PMID 16460752, PMID 24549054, PMID 7772607, PMID 14702039, PMID 17974005